One subsystem of blankName (QuantitativeBiology/ai-hackathon-humangem), a genome-scale metabolic model of Homo sapiens: 12 reactions and 2 genes.

reaction | equation | compartment | EC | gene rule | PMID
N6-D-Biotinyl-L-lysine amidohydrolase | biocytin + H2O -> biotin + lysine | nucleus | 3.5.1.12 | BTD | -
N6-D-Biotinyl-L-lysine amidohydrolase | biocytin + H2O -> biotin + lysine | extracellular | 3.5.1.12 | BTD | -
N6-D-Biotinyl-L-lysine amidohydrolase | biocytin + H2O -> biotin + lysine | cytosol | 3.5.1.12 | BTD | -
biotin:CoA ligase (AMP-forming) | ATP + biotin + H+ -> biotinyl-5-AMP + PPi | cytosol | 6.3.4.9, 6.3.4.10, 6.3.4.11, 6.3.4.15 | HLCS | -
Biotinyl-5'-AMP:apo-[carboxylase] ligase (AMP-forming) | apoC-lys + biotinyl-5-AMP -> AMP + apoC-lys_btn + H+ | cytosol | 6.3.4.9, 6.3.4.10, 6.3.4.11, 6.3.4.15 | HLCS | -
MAR07671 | apoC-lys_btn + H2O -> MAM00185c + biocytin | cytosol | 3.4.-.- | - | -
MAR07669 | MAM00185c + lysine -> apoC-lys + H+ + H2O | cytosol | - | - | -
Apocarboxylase Formation, Mitochondrial | lysine + MAM00185m -> H+ + H2O + apoC-lys | mitochondria | - | - | -
Holocarboxylase Synthestase (Biotin Protein Ligase), Mitochondrial | apoC-lys + biotinyl-5-AMP -> AMP + H+ + apoC-lys_btn | mitochondria | 3.5.1.12 | HLCS | -
Proteolysis of ApoC-Lys-Biotin, Mitochondrial | H2O + apoC-lys_btn -> MAM00185m + biocytin | mitochondria | - | - | -
Biotinidase (Biotin), Mitochondrial | H2O + biocytin -> lysine + biotin | mitochondria | 3.5.1.12 | BTD | 12459313, 15059618
Biotin-[Acetyl Coenzyme A-Carboxylase] Ligase, Mitochondrial | ATP + H+ + biotin -> PPi + biotinyl-5-AMP | mitochondria | 6.3.4.15 | HLCS | 12459313, 7842009

Subsystem: Biotin metabolism